2702.468 (emmamglass/bacterialvaginosis_interactions), a genome-scale metabolic model of Gardnerella vaginalis: subsystems with one or two reactions
The model file names no subsystems; reactions are grouped by the subsystem or pathway that their identifiers have in BiGG, VMH, KEGG or MetaCyc, so a group may be only a fragment of its pathway.
Gene identifiers with a prefix, such as gvg:HMPREF0421_20065, appear to be sequence matches in KEGG and can belong to other species.

Aminoacyl-tRNA biosynthesis
1. Glu-Trna(Gln):L-Glutamine Amido-Ligase(Adp-Forming) (rxn10534_c), EC 6.3.5.7
   Glu-tRNA(Gln) + H2O + ATP + L-Glutamine <=> Gln-tRNA(Gln) + ADP + Phosphate + L-Glutamate + H+  (cytosol)
   Genes: gvg:HMPREF0421_20065 or gvg:HMPREF0421_20064 or nac:AQV86_03005 or ert:EUR_22340 or gvg:HMPREF0421_20063
2. Asp-tRNA(Asn):L-glutamine amido-ligase (ADP-forming) (rxn11595_c), EC 6.3.5.6
   Asn-tRNA(Asn) + ADP + Phosphate + L-Glutamate + 2 H+ <=> Asp-tRNA(Asn) + H2O + ATP + L-Glutamine  (cytosol)
   Genes: gvg:HMPREF0421_20065 or gvg:HMPREF0421_20064 or nac:AQV86_03005 or ert:EUR_22340 or gvg:HMPREF0421_20063

molybdenum cofactor biosynthesis
1. ATP:molybdopterin adenylyltransferase (rxn16574_c), EC 2.7.7.75
   Molybdopterin + ATP <=> 5'-O-{[({[(5aR,8R,9aR)-2-amino-4-oxo-6-sulfanyl-7-sulfido-3,5,5a,8,9a,10-hexahydro-4H-pyrano[3,2-g]pteridin-8-yl]methoxy}phosphinato)oxy]phosphinato}adenosine + PPi  (cytosol)
   Genes: bbay:A4V04_07180
2. Adenylyl-Molybdopterin:Molybdate Molybdate Transferase (Amp-Forming) (rxn16583_c), EC 2.10.1.1
   Molybdate + 5'-O-{[({[(5aR,8R,9aR)-2-amino-4-oxo-6-sulfanyl-7-sulfido-3,5,5a,8,9a,10-hexahydro-4H-pyrano[3,2-g]pteridin-8-yl]methoxy}phosphinato)oxy]phosphinato}adenosine + H+ <=> Mo-molybdopterin + AMP + H2O  (cytosol)
   Genes: iva:Isova_2221 or aai:AARI_04680 or lxl:KDY119_02433

glycerol degradation V
1. Phosphoenolpyruvate:glycerone phosphotransferase (rxn00745_c), EC 2.7.1.121
   Phosphoenolpyruvate + Glycerone => Pyruvate + Glycerone-phosphate  (cytosol)
   Genes: aey:CDG81_05300

Ubiquinone and other terpenoid-quinone biosynthesis
1. Tyrosine Transaminase (rxn37937_c), EC 2.6.1.1, 2.6.1.5, 2.6.1.57
   L-Tyrosine + 2-Oxoglutarate <=> p-hydroxyphenylpyruvate + L-Glutamate  (cytosol)
   Genes: gva:HMPREF0424_0235 or gva:HMPREF0424_1220
2. rxn04673 (rxn04673_c), EC 2.5.1.-
   1-4-Dihydroxy-2-naphthoate + Phytyl diphosphate => Demethylphylloquinone + CO2 + PPi + 2 H+  (cytosol)
   Genes: gva:HMPREF0424_0615

Histidine metabolism
1. 5-Amino-2-oxopentanoate:2-oxoglutarate aminotransferase (rxn38148_c), EC 2.6.1.9
   imidazole acetol-phosphate + L-Glutamate <=> L-histidinol-phosphate + 2-Oxoglutarate  (cytosol)
   Genes: gva:HMPREF0424_0235

Benzoate degradation
1. 4-Carboxymethylbut-3-en-4-olide enol-lactonohydrolase (rxn02144_c), EC 3.1.1.24
   3-oxoadipate-enol-lactone + H2O <=> 3-Oxoadipate + H+  (cytosol)
   Genes: gph:GEMMAAP_15315

Styrene degradation
1. Acrylamidase (rxn38278_c), EC 3.5.1.4
   Acrylamide + H2O => Acrylate + NH3  (cytosol)
   Genes: lagg:B0E33_10030 or vei:Veis_0353

Tryptophan metabolism
1. Indole Acetamide Hydrolase (rxn38702_c), EC 3.5.1.4
   Indole-3-acetamide + H2O => Indoleacetate + NH3  (cytosol)
   Genes: lagg:B0E33_10030 or vei:Veis_0353
2. Acetyl-CoA:aralkylamine N-acetyltransferase (rxn02084_c), EC 2.3.1.87
   Serotonin + Acetyl-CoA => N-Acetylserotonin + CoA + H+  (cytosol)
   Genes: sff:FOB90_08355

Nitrogen metabolism
1. ATP:carbamate phosphotransferase (rxn01016_c), EC 2.7.2.2
   Carbamate + ATP <=> ADP + Carbamoylphosphate  (cytosol)
   Genes: gva:HMPREF0424_0917 or gva:HMPREF0424_0918 or haxi:HAALTHF_04080n

Steroid hormone biosynthesis
1. Estrone 3-sulfate sulfohydrolase (rxn02798_c), EC 3.1.6.1, 3.1.6.2
   Estrone 3-sulfate + H2O => Estrone + Sulfate + H+  (cytosol)
   Genes: vir:X953_15095

Limonene and pinene degradation
1. 4-isopropenyl-7-methyloxepan-2-one lactonohydrolase (rxn14136_c), EC 3.1.1.83
   (4S,7R)-4-Isopropenyl-7-methyl-2-oxo-oxepanone + H2O => (3S)-6-Hydroxy-3-isopropenyl-heptanoate + H+  (cytosol)
   Genes: lmoi:VV02_08280

Caprolactam degradation
1. epsilon-Caprolactone lactonohydrolase (rxn02663_c), EC 3.1.1.-, 3.1.1.17
   2-Oxepanone + H2O => 6-Hydroxyhexanoate + H+  (cytosol)
   Genes: lmoi:VV02_08280

lactose degradation II
1. 3-Ketolactose Hydrolase (rxn38162_c), EC 3.2.1.23
   3-Ketolactose + H2O <=> 3-Keto-beta-D-galactose + beta-D-Glucose  (cytosol)
   Genes: bbf:BBB_0459 or nao:Y958_30200

Fatty Acid Degradation
1. Acetyl-Coa C-Acyltransferase, Putative / 3-Ketoacyl-Coa Thiolase, Putative (rxn31210_c), EC 2.3.1.9
   2 Acetyl-CoA <=> Acetoacetyl-CoA + CoA  (cytosol)
   Genes: gva:HMPREF0424_0362
2. primary_alcohol:NAD+ oxidoreductase (rxn05871_c), EC 1.1.1.1, 1.1.1.71
   1-Alcohol + NAD <=> NADH + H+ + RCHO  (cytosol)
   Genes: gva:HMPREF0424_0254

Fatty acid elongation
1. Acetyl-Coa C-Acyltransferase, Putative / 3-Ketoacyl-Coa Thiolase, Putative (rxn19980_c), EC 2.3.1.16, 2.3.1.9
   Butyryl-CoA + Acetyl-CoA <=> 3-Oxohexanoyl-CoA + CoA  (cytosol)
   Genes: gva:HMPREF0424_0362

Pentose and glucuronate interconversions
1. GALU (rxn38117_c), EC 2.7.7.9
   UTP + Glucose-1-phosphate <=> PPi + UDP-glucose  (cytosol)
   Genes: gva:HMPREF0424_0790
2. 2-Dehydro-3-Deoxy-D-Pentonate Glycolaldehyde-Lyase (Pyruvate-Forming) (rxn01306_c), EC 4.1.2.28
   2-Dehydro-3-deoxy-D-xylonate <=> Pyruvate + Glycolaldehyde  (cytosol)
   Genes: est:DN752_12410

Inositol phosphate metabolism
1. 1D-myo-Inositol 1-phosphate phosphohydrolase (rxn30897_c), EC 3.1.3.25
   Inositol 1-phosphate + H2O => L-Inositol + Phosphate  (cytosol)
   Genes: gva:HMPREF0424_0896
2. 1D-myo-Inositol 4-phosphate phosphohydrolase (rxn28169_c), EC 3.1.3.25
   Inositol 4-phosphate + H2O => Phosphate + L-Inositol  (cytosol)
   Genes: gva:HMPREF0424_0896

Butirosin and neomycin biosynthesis
1. FMN reductase (rxn13939_c), EC 1.5.1.-, 1.5.1.29, 1.5.1.38
   FMN + NADPH + H+ <=> FMNH2 + NADP  (cytosol)
   Genes: gvh:HMPREF9231_0112

enterobacterial common antigen biosynthesis
1. Udp-N-Acetyl-D-Glucosamine:Undecaprenyl-Phosphate N-Acetyl-D-Glucosamine Phosphotransferase (rxn08040_c), EC 2.7.8.33
   UDP-N-acetylglucosamine + Undecaprenylphosphate <=> Undecaprenyl diphospho N-acetyl-glucosamine + UMP  (cytosol)
   Genes: gva:HMPREF0424_1083

superpathway of seleno-compound metabolism
1. O3-Acetyl-L-serine acetate-lyase (adding hydrogen sulfide) (rxn35480_c), EC 2.5.1.47
   O-Acetyl-L-serine + Selenide <=> Selenocysteine + Acetate  (cytosol)
   Genes: pfla:Pflav_073950 or gvg:HMPREF0421_21031

Ascorbate and aldarate metabolism
1. rxn07486 (rxn07486_c), EC 2.7.1.69
   L-Ascorbate + Protein N-pros-phosphohistidine <=> L-Ascorbate 6-phosphate + Protein histidine  (cytosol)
   Genes: gva:HMPREF0424_1266 or gva:HMPREF0424_1264 or gva:HMPREF0424_1267

Biotin metabolism
1. Biotin:CoA ligase (AMP-forming) (rxn00792_c), EC 6.2.1.11, 6.3.4.10, 6.3.4.11
   BIOT + ATP => Biotinyl-5-AMP + PPi  (cytosol)
   Genes: wci:WS105_0555 or gva:HMPREF0424_1201
2. Biotinyl-5'-AMP:apo-[carboxylase] ligase (AMP-forming) (rxn06864_c), EC 6.3.4.10, 6.3.4.11, 6.3.4.15
   Apo-[carboxylase] + Biotinyl-5-AMP <=> AMP + 2 H+ + Holo-[carboxylase]  (cytosol)
   Genes: wci:WS105_0555 or gva:HMPREF0424_1201

D-Alanine metabolism
1. ALAR (rxn38030_c), EC 5.1.1.1
   L-Alanine <=> D-Alanine  (cytosol)
   Genes: gva:HMPREF0424_1052 or coa:DR71_1499 or rrs:RoseRS_2559
2. ALAALAr (rxn38070_c), EC 6.3.2.4
   ATP + 2 D-Alanine => ADP + Phosphate + H+ + Ala-Ala  (cytosol)
   Genes: gva:HMPREF0424_1233

Glycosphingolipid biosynthesis - ganglio series
1. N-Acetyl-D-galactosaminyl-(N-acetylneuraminyl)-D-galactosyl-D- glucosylceramide N-acetylhexosaminohydrolase (rxn15478_c), EC 3.2.1.52
   GM2 + H2O <=> N-Acetyl-beta-D-galactosamine + GM3  (cytosol)
   Genes: bbf:BBB_1512 or vig:BKP57_05100

Sulfur metabolism
1. alkanesulfonate, reduced-FMN:oxygen oxidoreductase (rxn07204_c), EC 1.14.14.5
   Alkanesulfonate + O2 + FMNH2 <=> RCHO + H2O + FMN + Sulfite  (cytosol)
   Genes: pam:PANA_1376

Biosynthesis of ansamycins
1. 1-deoxy-1-imino-D-erythrose 4-phosphate synthase (rxn38499_c), EC 2.2.1.1
   Aminofructose 6-phosphate + ribose-5-phosphate <=> Iminoerythrose 4-phosphate + Sedoheptulose7-phosphate  (cytosol)
   Genes: apv:Apar_0129 or gva:HMPREF0424_0902

Chlorocyclohexane and chlorobenzene degradation
1. Chloroacetic acid halidohydrolase (rxn03599_c), EC 3.8.1.2, 3.8.1.3
   Chloroacetic acid + H2O <=> Cl- + H+ + Glycolate  (cytosol)
   Genes: gva:HMPREF0424_0848

Chloroalkane and chloroalkene degradation
1. cis-3-Chloro-2-propene-1-ol:NAD+ oxidoreductase (rxn14089_c), EC 1.1.1.1
   cis-3-Chloro-2-propene-1-ol + NAD <=> cis-3-Chloroallyl aldehyde + NADH + H+  (cytosol)
   Genes: gva:HMPREF0424_0254
2. rxn04782 (rxn04782_c), EC 4.1.1.-
   3-Oxopropanoate + H+ <=> CO2 + Acetaldehyde  (cytosol)

Naphthalene degradation
1. Alcohol:Nad+ Oxidoreductase (rxn31891_c), EC 1.1.1.1
   (2-Naphthyl)methanol + NAD <=> 2-Naphthaldehyde + NADH + H+  (cytosol)
   Genes: gva:HMPREF0424_0254
2. 1-Hydroxymethylnaphthalene:Nad+ Oxidoreductase (rxn04726_c), EC 1.1.1.1
   1-Naphthalenemethanol + NAD <=> 1-Naphthaldehyde + NADH + H+  (cytosol)
   Genes: gva:HMPREF0424_0254

Butanoate metabolism
1. butanal dehydrogenase (rxn34627_c), EC 1.2.1.10, 1.2.1.57, 1.2.1.87
   Butanal + NAD + CoA <=> NADH + H+ + Butyryl-CoA  (cytosol)
   Genes: gva:HMPREF0424_0254
2. 4-Hydroxybutanoate:NAD+ oxidoreductase (rxn38972_c), EC 1.1.1.61, 1.2.1.16
   4-Oxobutanoate + NADH + H+ <=> 4-Hydroxybutanoate + NAD  (cytosol)
   Genes: gva:HMPREF0424_0561

Synthesis and degradation of ketone bodies
1. Hydroxymethylglutaryl Coa Synthase, Mitochondrial (rxn30395_c), EC 2.3.3.10, 4.1.3.5
   H2O + Acetyl-CoA + Acetoacetyl-CoA => CoA + H+ + HMG-CoA  (cytosol)
   Genes: gva:HMPREF0424_0359

cyanate degradation
1. Carbonic acid hydro-lyase (rxn37640_c), EC 4.2.1.1
   H+ + H2CO3 <=> H2O + CO2  (cytosol)
   Genes: gvh:HMPREF9231_0030

Cyanoamino acid metabolism
1. (R)-Prunasin beta-D-glucohydrolase (rxn15343_c), EC 3.2.1.118
   H2O + (R)-Prunasin <=> Mandelonitrile + ALPHA-D-GLUCOSE  (cytosol)
   Genes: noa:BKM31_32915
2. amygdalin beta-glucosidase (rxn15387_c), EC 3.2.1.117
   (R)-Prunasin + ALPHA-D-GLUCOSE <=> (R)-Amygdalin + H2O  (cytosol)
   Genes: noa:BKM31_32915

Phenylpropanoid biosynthesis
1. Beta-D-Glucosyl-2-Coumarinate Glucohydrolase (rxn33569_c), EC 3.2.1.21
   beta-D-Glucosyl-2-coumarinate + H2O <=> 2-Coumarinate + beta-D-Glucose  (cytosol)
   Genes: noa:BKM31_32915

assimilatory sulfate reduction II
1. SULFITE-REDUCTASE-FERREDOXIN-RXN (rxn29004_c), EC 1.8.7.1
   6 Oxidized-ferredoxins + 3 H2O + H2S <=> 6 Reduced-ferredoxins + 6 H+ + Sulfite  (cytosol)

indole-3-acetate degradation
1. Anthranilate Hydroxylase (rxn17066_c), EC 1.14.12.1
   NADH-P-OR-NOP + O2 + 3 H+ + Anthranilate <=> Catechol + NAD(P)+ + CO2 + NH3  (cytosol)

L-methionine biosynthesis IV (archaea)
1. rxn41427_c, EC 2.8.1.m
   3 H+ + H2S + L-Aspartate4-semialdehyde + 2 Reduced-ferredoxins <=> H2O + Homocysteine + 2 Oxidized-ferredoxins  (cytosol)

superpathway of ergosterol biosynthesis I
1. squalene synthase (rxn23431_c), EC 2.5.1.21
   2 Farnesyldiphosphate + NADH-P-OR-NOP <=> 2 PPi + H+ + Supraene + NAD(P)+  (cytosol)

Carotenoid biosynthesis
1. 4,4'-Diapophytoene:Fad Oxidoreductase (rxn39847_c), EC 1.3.8.o
   3 FADH2 + 4,4'-Diaponeurosporene => Dehydrosqualene + 3 FAD  (cytosol)
2. 4,4'-Diapophytoene:Fad Oxidoreductase (rxn07468_c), EC 1.3.8.2
   Dehydrosqualene => 4,4'-Diaponeurosporene + 6 H+  (cytosol)

cellulose degradation I (cellulosome)
1. rxn46555_c
   3 H2O + Cellotetraose <=> 4 D-Glucose  (cytosol)

hypotaurine degradation
1. rxn42436_c, EC 2.6.1.77
   Pyruvate + Hypotaurine <=> 2-sulfinoacetaldehyde + L-Alanine  (cytosol)
2. rxn44232_c
   H2O + 2-sulfinoacetaldehyde <=> Acetaldehyde + Sulfite  (cytosol)

fructoselysine and psicoselysine degradation
1. rxn11510 (rxn11510_c), EC 2.7.1.-, 2.7.1.218
   fructoselysine + ATP <=> Fructoselysine 6-phosphate + ADP + H+  (cytosol)

pyoverdine I biosynthesis
1. RXN-11126 (rxn21417_c)
   2 N5-formyl-N5-hydroxy-L-ornithine + L-2,4-Diaminobutyrate + L-Glutamate + L-Lysine + L-Arginine + 2 L-Serine + L-Tyrosine + 2 L-Threonine <=> ferribactin + 12 H2O  (cytosol)
2. rxn42091_c
   11 ATP + L-Glutamate + L-Lysine + L-Arginine + 2 L-Serine + L-Tyrosine + 2 L-Threonine + L-2,4-Diaminobutyrate + 2 N5-formyl-N5-hydroxy-L-ornithine <=> H2O + 11 PPi + 11 AMP + 22 H+ + ferribactin  (cytosol)

archaetidylserine and archaetidylethanolamine biosynthesis
1. rxn46348_c, EC 1.3.1.101
   (2S)-2,3-bis{[(3R,7R,11R)-3,7,11,15-tetramethylhexadecyl]oxy}propyl phosphate + 8 NAD(P)+ <=> 2,3-Bis-O-(geranylgeranyl)glycerol 1-phosphate + 8 H+ + 8 NADH-P-OR-NOP  (cytosol)
2. rxn45744_c
   16 Oxidized-ferredoxins + (2S)-2,3-bis{[(3R,7R,11R)-3,7,11,15-tetramethylhexadecyl]oxy}propyl phosphate <=> 16 H+ + 2,3-Bis-O-(geranylgeranyl)glycerol 1-phosphate + 16 Reduced-ferredoxins  (cytosol)

beta-Alanine metabolism
1. L-Alanine:3-oxopropanoate aminotransferase (rxn00656_c), EC 2.6.1.18
   L-Alanine + 3-Oxopropanoate <=> Pyruvate + beta-Alanine  (cytosol)

phosphopantothenate biosynthesis III (archaebacteria)
1. rxn46480_c, EC 2.1.2.11
   H2O + 3-Methyl-2-oxobutanoate + 5,10-Methylenetetrahydromethanopterin <=> 2-Dehydropantoate + H4MPT  (cytosol)

poly(ribitol phosphate) wall teichoic acid biosynthesis I (B. subtilis)
1. Udp-N-Acetyl-D-Mannosamine:N-Acetyl-Beta-D-Glucosaminyldiphosphoundecaprenol Beta-1,4-N-Acetylmannosaminyltransferase (rxn03852_c), EC 2.4.1.187
   Undecaprenyl diphospho N-acetyl-glucosamine + UDP-N-acetyl-D-mannosamine <=> N-Acetyl-beta-D-mannosaminyl-1,4-N-acetyl-D- glucosaminyldiphosphoundecaprenol + UDP  (cytosol)

superpathway of phospholipid biosynthesis I (bacteria)
1. Acyl-Coa:Sn-Glycerol-3-Phosphate 1-O-Acyltransferase (rxn10204_c), EC 2.3.1.15
   Glycerol-3-phosphate + strcoa <=> CoA + 1-octadecanoyl-sn-glycerol 3-phosphate  (cytosol)

iron reduction and absorption
1. RXN-9458.ce (rxn25583_c)
   2 Fe2+ [extracellular] <=> 2 Fe2+ [cytosol]

nitrogen fixation I (ferredoxin)
1. NITROGENASE-RXN (rxn20289_c), EC 1.18.6.1
   16 H2O + 16 ATP + N2 + 8 Reduced-ferredoxins <=> 16 ADP + 16 Phosphate + 2 NH3 + 6 H+ + H2 + 8 Oxidized-ferredoxins  (cytosol)

hydrogen production I
1. bifurcating [FeFe] hydrogenase (rxn22535_c), EC 1.12.1.4
   NAD + 2 H2 + 2 Oxidized-ferredoxins <=> NADH + 3 H+ + 2 Reduced-ferredoxins  (cytosol)

nitrogen fixation II (flavodoxin)
1. Reduced Flavodoxin:Dinitrogen Oxidoreductase (Atp-Hydrolysing) (rxn20288_c), EC 1.19.6.1
   6 Reduced-flavodoxins + H2O + ATP + 7 H+ + N2 <=> 6 Oxidized-flavodoxins + ADP + Phosphate + 2 NH3  (cytosol)

nitrite-dependent anaerobic methane oxidation
1. R09996 (rxn16842_c)
   2 NO <=> O2 + N2  (cytosol)